Nucleotide Metabolism in an organism or community that the file does not name
Subsystem of SRR9206344.asm1 (Gibbons-Lab/2021_microbiome_course_data), a genome-scale metabolic model of an organism or community that the file does not name. It holds 46 reactions and 18 genes.
The model file names no subsystems; reactions are grouped by the subsystem or pathway that their identifiers have in BiGG, VMH, KEGG or MetaCyc, so a group may be only a fragment of its pathway.

1. Adenylate kinase (Inorganic triphosphate) (ADK2), EC 2.7.4.3
   AMP + Inorganic triphosphate <=> ADP + Diphosphate  (cytosol)
   Genes: k141_48_271

2. Adenylate kinase (Inorganic triphosphate) (ADK2_1)
   AMP + Inorganic triphosphate <=> ADP + Diphosphate  (cytosol)
   Genes: k141_48_271

3. NCAIR synthetase and NCAIR mutase (AIRC4)
   5-amino-1-(5-phospho-D-ribosyl)imidazole + ATP + Bicarbonate => 5-amino-1-(5-phospho-D-ribosyl)imidazole-4-carboxylate + ADP + H+ + Phosphate  (cytosol)
   Genes: k141_17_13 and k141_17_14

4. Aspartate carbamoyltransferase (ASPCT_2)
   L-Aspartate + Carbamoyl phosphate => N-Carbamoyl-L-aspartate + H+ + Phosphate  (cytosol)
   Genes: k141_1_3

5. DTTP cytidine 5'-phosphotransferase (CDDTPP)
   Cytidine + DTTP <=> CMP + DTDP + H+  (cytosol)
   Genes: k141_31_32

6. CMP deaminase (CMPDAi), EC 3.5.4.12
   CMP + H2O + H+ => Ammonium + UMP  (cytosol)
   Genes: k141_68_58

7. CTP synthase  NH3 (CTPS1), EC 6.3.4.2
   ATP + Ammonium + UTP => ADP + CTP + 2 H+ + Phosphate  (cytosol)
   Genes: k141_13_67

8. Cytidine kinase (ATP) (CYTDK1_1)
   ATP + Cytidine => ADP + CMP + H+  (cytosol)
   Genes: k141_31_32

9. Cytidine kinase (GTP) (CYTDK2_1)
   Cytidine + GTP => CMP + GDP + H+  (cytosol)
   Genes: k141_31_32

10. Cytidylate kinase (dCMP,dGTP) (CYTK11_1)
   Cytidine + DGTP <=> CMP + DGDP + H+  (cytosol)
   Genes: k141_31_32

11. DATP cytidine 5'-phosphotransferase (DACTPP)
   Cytidine + DATP => CMP + DADP + H+  (cytosol)
   Genes: k141_31_32

12. Deoxyadenosine kinase (DADNK_1)
   ATP + Deoxyadenosine => ADP + DAMP + H+  (cytosol)
   Genes: k141_13_38

13. DATP uridine 5'-phosphotransferase (DAUPP)
   DATP + Uridine => DADP + UMP + H+  (cytosol)
   Genes: k141_31_32

14. DCTP cytidine 5'-phosphotransferase (DCPP)
   Cytidine + DCTP => CMP + DCDP + H+  (cytosol)
   Genes: k141_31_32

15. ATP deoxyguanosine 5'-phosphotransferase (DGNSK_1)
   ATP + Deoxyguanosine => ADP + DGMP + H+  (cytosol)
   Genes: k141_13_38

16. DGTP uridine 5'-phosphotransferase (DGUPP)
   DGTP + Uridine => DGDP + UMP + H+  (cytosol)
   Genes: k141_31_32

17. Dihydoorotic acid dehydrogenase NAD (DHORD6)
   (S)-Dihydroorotate + NAD+ => H+ + NADH + Orotate  (cytosol)
   Genes: k141_1_150 or (k141_1_8 and k141_1_9)

18. DTTP uridine 5'-phosphotransferase (DTUPP)
   DTTP + Uridine => DTDP + UMP + H+  (cytosol)
   Genes: k141_31_32

19. DUTP cytidine 5'-phosphotransferase (DUCYTP)
   Cytidine + DUTP => CMP + DUDP + H+  (cytosol)
   Genes: k141_31_32

20. DUTP uridine 5'-phosphotransferase (DUUPP)
   DUTP + Uridine => DUDP + UMP + H+  (cytosol)
   Genes: k141_31_32

21. Glutamyl-tRNA synthetase (GLUTRS_3)
   ATP + L-Glutamate + TRNA (Glu) => AMP + L-Glutamyl-tRNA(Glu) + Diphosphate  (cytosol)
   Genes: k141_12_4

22. 5-Methylcytosine aminohydrolase (MCSNAH), EC 3.5.4.1
   5-Methylcytosine + H2O + H+ => Ammonium + Thymine  (cytosol)
   Genes: k141_44_35

23. Nucleoside triphosphate pyrophosphorylase (ditp) (NTPP10_1)
   DITP(4-) + H2O => DIMP C10H12N4O7P + Diphosphate + H+  (cytosol)
   Genes: k141_29_101

24. Nucleoside triphosphate pyrophosphorylase (xtp) (NTPP11_1)
   H2O + XTP => Diphosphate + Xanthosine 5'-phosphate + H+  (cytosol)
   Genes: k141_29_101

25. Nucleoside triphosphate pyrophosphorylase (dgtp) (NTPP1_1)
   DGTP + H2O => DGMP + Diphosphate + H+  (cytosol)
   Genes: k141_29_101

26. Nucleoside triphosphate pyrophosphorylase (gtp) (NTPP2_1)
   GTP + H2O => GMP + Diphosphate + H+  (cytosol)
   Genes: k141_29_101

27. Nucleoside triphosphate pyrophosphorylase (utp) (NTPP8_1)
   H2O + UTP => Diphosphate + UMP + H+  (cytosol)
   Genes: k141_29_101

28. Nucleoside triphosphate pyrophosphorylase (itp) (NTPP9_1)
   H2O + ITP => IMP + Diphosphate + H+  (cytosol)
   Genes: k141_29_101

29. Purine-nucleoside phosphorylase (Adenosine) (PUNP1_1)
   Adenosine + Phosphate <=> Adenine + Alpha-D-Ribose 1-phosphate  (cytosol)
   Genes: k141_42_23

30. Purine-nucleoside phosphorylase (Deoxyadenosine) (PUNP2_1)
   Deoxyadenosine + Phosphate <=> 2-Deoxy-D-ribose 1-phosphate + Adenine  (cytosol)
   Genes: k141_42_23

31. Deoxyuridine phosphorylase (DURIPP_1)
   Deoxyuridine + Phosphate <=> 2-Deoxy-D-ribose 1-phosphate + Uracil  (cytosol)
   Genes: k141_42_23

32. Purine-nucleoside phosphorylase (Deoxyguanosine) (PUNP4_1)
   Deoxyguanosine + Phosphate <=> 2-Deoxy-D-ribose 1-phosphate + Guanine  (cytosol)
   Genes: k141_42_23

33. Purine-nucleoside phosphorylase (Deoxyinosine) (PUNP6_1)
   Deoxyinosine + Phosphate <=> 2-Deoxy-D-ribose 1-phosphate + Hypoxanthine  (cytosol)
   Genes: k141_42_23

34. Purine-nucleoside phosphorylase (Inosine) (PUNP5_1)
   Inosine + Phosphate <=> Hypoxanthine + Alpha-D-Ribose 1-phosphate  (cytosol)
   Genes: k141_42_23

35. Purine-nucleoside phosphorylase (Xanthosine) (PUNP7_1)
   Phosphate + Xanthosine <=> Alpha-D-Ribose 1-phosphate + Xanthine  (cytosol)
   Genes: k141_42_23

36. Purine-nucleoside phosphorylase (Guanosine) (PUNP3_1)
   Guanosine + Phosphate => Guanine + Alpha-D-Ribose 1-phosphate  (cytosol)
   Genes: k141_42_23

37. Thymidine kinase (ATP:thymidine) (TMDK1_1)
   ATP + Thymidine => ADP + DTMP + H+  (cytosol)
   Genes: k141_33_98

38. UTP cytidine 5'-phosphotransferase (UCPP)
   Cytidine + UTP => CMP + UDP + H+  (cytosol)
   Genes: k141_31_32

39. DCTP uridine 5'-phosphotransferase (UDCTPP)
   DCTP + Uridine => DCDP + UMP + H+  (cytosol)
   Genes: k141_31_32

40. UTP uridine 5'-phosphotransferase (UDUPP)
   Uridine + UTP => UDP + UMP + H+  (cytosol)
   Genes: k141_31_32

41. Uridine kinase (ATP:Uridine) (URIK1_1)
   ATP + Uridine => ADP + UMP + H+  (cytosol)
   Genes: k141_31_32

42. Uridine kinase (GTP:Uridine) (URIK2_1)
   GTP + Uridine => GDP + UMP + H+  (cytosol)
   Genes: k141_31_32

43. Uridine kinase (ITP:Uridine) (URIK3_1)
   ITP + Uridine => IDP + UMP + H+  (cytosol)
   Genes: k141_31_32

44. ITP cytidine 5'-phosphotransferase (UUPP)
   Cytidine + ITP => CMP + IDP + H+  (cytosol)
   Genes: k141_33_43

45. Deoxyuridine kinase (ATP:Deoxyuridine) (DURIK1_1)
   ATP + Deoxyuridine => ADP + DUMP + H+  (cytosol)
   Genes: k141_33_98

46. 5'-nucleotidase (dUMP) (NTD1_1)
   DUMP + H2O => Deoxyuridine + Phosphate  (cytosol)
   Genes: k141_33_98 or k141_48_264

Genes: k141_48_271, k141_17_13, k141_17_14, k141_1_3, k141_31_32, k141_68_58, k141_13_67, k141_13_38, k141_1_150, k141_1_8, k141_1_9, k141_33_98, k141_42_23, k141_12_4, k141_44_35, k141_48_264, k141_29_101, k141_33_43